Mismatch repair - Lactococcus lactis subsp. lactis Il1403
KEGG pathway lla03430
Organism: Lactococcus lactis subsp. lactis Il1403 (Prokaryotes > Bacteria > Bacilli > Lactococcus)
Genes are placed on KEGG's reference pathway by orthology. The organism may not use every step.
Class: Genetic Information Processing > Replication and repair

DNA mismatch repair (MMR) is a highly conserved biological pathway that plays a key role in maintaining genomic stability. MMR corrects DNA mismatches generated during DNA replication, thereby preventing mutations from becoming permanent in dividing cells. MMR also suppresses homologous recombination and was recently shown to play a role in DNA damage signaling. Defects in MMR are associated with genome-wide instability, predisposition to certain types of cancer including HNPCC, resistance to certain chemotherapeutic agents, and abnormalities in meiosis and sterility in mammalian systems. The Escherichia coli MMR pathway has been extensively studied and is well characterized. In E. coli, the mismatch-activated MutS-MutL-ATP complex licenses MutH to incise the nearest unmethylated GATC sequence. UvrD and an exonuclease generate a gap. This gap is filled by pol III and DNA ligase. The GATC sites are then methylated by Dam. Several human MMR proteins have been identified based on their homology to E. coli MMR proteins. These include human homologs of MutS and MutL. Although E. coli MutS and MutL proteins are homodimers, human MutS and MutL homologs are heterodimers. The role of hemimethylated dGATC sites as a signal for strand discrimination is not conserved from E. coli to human. Human MMR is presumed to be nick-directed in vivo, and is thought to discriminate daughter and template strands using a strand-specific nick.

Genes:
* hexA (L0277): mismatch repair protein MutS [K03555]
* mutS (L0293): DNA mismatch repair protein MutS [K07456]
* hexB (L0276): DNA mismatch repair protein MutL [K03572]
* pcrA (L0287): ATP-dependent helicase PcrA [K03657; EC 5.6.2.4]
* xseA (L0254): exonuclease VII large subunit [K03601; EC 3.1.11.6]
* xseB (L0255): exonuclease VII small subunit [K03602; EC 3.1.11.6]
* recJ (L0259): single-stranded DNA specific exonuclease [K07462; EC 3.1.-.-]
* ssbA (L0299): single-strand binding protein [K03111]
* pi212 (L0300): prophage pi2 protein 12, single strand binding protein [K03111]
* pi348 (L0301): prophage pi3 protein 48, single strand binding helix destabilising protein [K03111]
* ssbB (L0302): single-strand binding protein [K03111]
* dnaE (L0307): DNA polymerase III, alpha chain 2 [K02337; EC 2.7.7.7]
* polC (L0278): DNA polymerase III, alpha chain [K03763; EC 2.7.7.7]
* dnaN (L0275): DNA polymerase III, beta chain [K02338; EC 2.7.7.7]
* dnaH (L0279): DNA polymerase III, subunits beta and tau [K02343; EC 2.7.7.7]
* yraC (L102491): hypothetical protein [K02340; EC 2.7.7.7]
* holB (L0280): DNA polymerase III, delta subunit [K02341; EC 2.7.7.7]
* dnaQ (L9094): DNA polymerase III, epsilon chain [K02342; EC 2.7.7.7]
* ligA (L0304): DNA ligase [K01972; EC 6.5.1.2]
